One subsystem of 1579.0 (lanl/friendlyNets), a genome-scale metabolic model of Lactobacillus acidophilus: 8 reactions and 7 genes.
The model file names no subsystems; reactions are grouped by the subsystem or pathway that their identifiers have in BiGG, VMH, KEGG or MetaCyc, so a group may be only a fragment of its pathway.

reaction | equation | compartment | EC | gene rule | PMID
5,10-methylenetetrahydrofolate:NADP+ oxidoreductase | NADP + 5-10-Methylenetetrahydrofolate <=> 5-10-Methenyltetrahydrofolate + NADPH | cytosol | 1.5.1.5 | SO785_RS02205 [WP_003547942.1] | -
5,10-Methenyltetrahydrofolate 5-hydrolase(decyclizing) | H2O + 5-10-Methenyltetrahydrofolate <=> H+ + 10-Formyltetrahydrofolate | cytosol | 3.5.4.9 | SO785_RS02205 [WP_003547942.1] | -
rxn03005 | N-Formyl-GAR + 2 H+ + Tetrahydrofolate <=> GAR + H2O + 5-10-Methenyltetrahydrofolate | cytosol | 2.1.2.2 | purN [WP_003548358.1] | -
S-Aminomethyldihydrolipoylprotein:(6S)-tetrahydrofolate aminomethyltransferase (ammonia-forming) | H2O + 5-10-Methenyltetrahydrofolate <=> H+ + 5-Formyltetrahydrofolate | cytosol | 2.1.2.10 | glyA [WP_003548972.1] | -
5-Formyltetrahydrofolate cyclo-ligase (ADP-forming) | 5-Formyltetrahydrofolate + ATP => ADP + Phosphate + 5-10-Methenyltetrahydrofolate | cytosol | 6.3.3.2 | SO785_RS01400 [WP_003548253.1] | -
Formate:tetrahydrofolate ligase (ADP-forming) | Formate + ATP + Tetrahydrofolate => ADP + Phosphate + 10-Formyltetrahydrofolate | cytosol | 6.3.4.3 | SO785_RS03015 [WP_011254358.1] or SO785_RS01140 [WP_003548380.1] | -
5,6,7,8-Tetrahydrofolate:NADP+ oxidoreductase | NADP + Tetrahydrofolate <=> NADPH + H+ + Dihydrofolate | cytosol | 1.5.1.3 | WP_021874203.1 | -
Dihydrofolate:NADP+ oxidoreductase | Dihydrofolate + NADP <=> Folate + NADPH + H+ | cytosol | 1.5.1.3 | WP_021874203.1 | -

Genes: SO785_RS02205, SO785_RS01400, SO785_RS03015, SO785_RS01140, purN, glyA, WP_021874203.1

Subsystem: One carbon pool by folate